A KEGG organism pathway
Organism: Burkholderia sp. PAMC 28687 (Prokaryotes > Bacteria > Betaproteobacteria > Burkholderia) (part 4 of 9)
Derived from the reference map by orthology, which does not show that the pathway is active here.

## Reaction sequence 57 (genes listed for only part of it)
14. D-Ribulose 5-phosphate <=> D-Ribulose 1,5-bisphosphate. Reaction R01523. No gene is listed for this step.

## Reaction sequence 58
1. Uroporphyrinogen III <=> Precorrin 2. 2 S-Adenosyl-L-methionine + Uroporphyrinogen III <=> 2 S-Adenosyl-L-homocysteine + Precorrin 2 (R03194, EC 2.1.1.107). Catalysed by uroporphyrin-III C-methyltransferase: AX768_03210, AX768_23480; uroporphyrinogen III methyltransferase / synthase: AX768_03465.
2. Precorrin 2 <=> Precorrin 3A. S-Adenosyl-L-methionine + Precorrin 2 <=> S-Adenosyl-L-homocysteine + Precorrin 3A + H+ (R03948, EC 2.1.1.130). Catalysed by precorrin-2/cobalt-factor-2 C20-methyltransferase: AX768_27000.
3. Precorrin 3A <=> Precorrin 3B. Precorrin 3A + Oxygen + NADH + H+ <=> Precorrin 3B + NAD+ + H2O (R05217, EC 1.14.13.83). Catalysed by precorrin-3B synthase: AX768_26990.
4. Precorrin 3B <=> Precorrin 4. S-Adenosyl-L-methionine + Precorrin 3B <=> S-Adenosyl-L-homocysteine + Precorrin 4 (R05180, EC 2.1.1.131). Catalysed by cobalt-precorrin 5A hydrolase / cobalt-factor III methyltransferase / precorrin-3B C17-methyltransferase: AX768_27005.
5. Precorrin 4 <=> Precorrin 5. S-Adenosyl-L-methionine + Precorrin 4 <=> S-Adenosyl-L-homocysteine + Precorrin 5 (R05181, EC 2.1.1.133). Catalysed by precorrin-4/cobalt-precorrin-4 C11-methyltransferase: AX768_26975.
6. Precorrin 5 <=> Precorrin 6X. Precorrin 6X + Acetate + S-Adenosyl-L-homocysteine <=> Precorrin 5 + S-Adenosyl-L-methionine + H2O (R05219, EC 2.1.1.152). Catalysed by precorrin-6A synthase: AX768_15560.
7. Precorrin 6X <=> Precorrin 6Y. Precorrin 6Y + NADP+ <=> Precorrin 6X + NADPH + H+ (R05150, EC 1.3.1.54). Catalysed by precorrin-6A/cobalt-precorrin-6A reductase: AX768_26980.
8. Precorrin 6Y <=> Precorrin 8X. 2 S-Adenosyl-L-methionine + Precorrin 6Y <=> 2 S-Adenosyl-L-homocysteine + Precorrin 8X + CO2 (R05149, EC 2.1.1.132). Catalysed by precorrin-6B C5,15-methyltransferase / cobalt-precorrin-6B C5,C15-methyltransferase: AX768_26985.
9. Precorrin 8X <=> Hydrogenobyrinate (R05177, EC 5.4.99.61). Catalysed by precorrin-8X/cobalt-precorrin-8 methylmutase: AX768_26995.
10. Hydrogenobyrinate <=> Hydrogenobyrinate a,c diamide. Hydrogenobyrinate + 2 L-Glutamine + 2 ATP + 2 H2O <=> Hydrogenobyrinate a,c diamide + 2 Orthophosphate + 2 L-Glutamate + 2 ADP (R05224, EC 6.3.5.9). Catalysed by cobyrinic acid a,c-diamide synthase: AX768_27040.
11. Hydrogenobyrinate a,c diamide <=> Cob(II)yrinate a,c diamide. Hydrogenobyrinate a,c diamide + Cobalt ion + ATP + H2O <=> Cob(II)yrinate a,c diamide + Orthophosphate + ADP + H+ (R05227, EC 6.6.1.2). Catalysed by cobaltochelatase CobN: AX768_27020; cobaltochelatase CobS: AX768_26600.

## Reaction sequence 59 (genes listed for only part of it)
1. Uroporphyrinogen III <=> Precorrin 2. Reaction R03194 (AX768_03210, AX768_23480, AX768_03465), as in step 1 of reaction sequence 58.
2. Precorrin 2 <=> Sirohydrochlorin. Reaction R03947. No gene is listed for this step.
3. Sirohydrochlorin <=> Cobalt-sirohydrochlorin. Sirohydrochlorin + Cobalt ion <=> Cobalt-sirohydrochlorin + 2 H+ (R05807, EC 4.99.1.3). Catalysed by sirohydrochlorin cobaltochelatase: AX768_03225.
4. Cobalt-sirohydrochlorin <=> Cobalt-factor III. Cobalt-sirohydrochlorin + S-Adenosyl-L-methionine <=> Cobalt-factor III + S-Adenosyl-L-homocysteine (R05808, EC 2.1.1.151). Catalysed by precorrin-2/cobalt-factor-2 C20-methyltransferase: AX768_27000.
5. Cobalt-factor III <=> Cobalt-precorrin 4. S-Adenosyl-L-methionine + Cobalt-factor III + Reduced acceptor <=> S-Adenosyl-L-homocysteine + Cobalt-precorrin 4 + Acceptor (R11580, EC 2.1.1.272). Catalysed by cobalt-precorrin 5A hydrolase / cobalt-factor III methyltransferase / precorrin-3B C17-methyltransferase: AX768_27005.
6. Cobalt-precorrin 4 <=> Cobalt-precorrin 5A. Cobalt-precorrin 4 + S-Adenosyl-L-methionine <=> Cobalt-precorrin 5A + S-Adenosyl-L-homocysteine (R05810, EC 2.1.1.271). Catalysed by precorrin-4/cobalt-precorrin-4 C11-methyltransferase: AX768_26975.
7. Cobalt-precorrin 5A <=> Cobalt-precorrin 5B. Cobalt-precorrin 5A + H2O <=> Cobalt-precorrin 5B + Acetaldehyde (R07772, EC 3.7.1.12). Catalysed by cobalt-precorrin 5A hydrolase: AX768_27030; cobalt-precorrin 5A hydrolase / cobalt-factor III methyltransferase / precorrin-3B C17-methyltransferase: AX768_27005.
8. Cobalt-precorrin 5B <=> Cobalt-precorrin 6. Reaction R07773. No gene is listed for this step.
9. Cobalt-precorrin 6 <=> Cobalt-dihydro-precorrin 6. Cobalt-precorrin 6 + NADH + H+ <=> Cobalt-dihydro-precorrin 6 + NAD+ (R05812, EC 1.3.1.106). Catalysed by precorrin-6A/cobalt-precorrin-6A reductase: AX768_26980.
10. Cobalt-dihydro-precorrin 6 <=> Cobalt-precorrin 7. Cobalt-dihydro-precorrin 6 + S-Adenosyl-L-methionine <=> Cobalt-precorrin 7 + S-Adenosyl-L-homocysteine + CO2 (R07774, EC 2.1.1.196). Catalysed by precorrin-6B C5,15-methyltransferase / cobalt-precorrin-6B C5,C15-methyltransferase: AX768_26985.
11. Cobalt-precorrin 7 <=> Cobalt-precorrin 8. Cobalt-precorrin 7 + S-Adenosyl-L-methionine <=> Cobalt-precorrin 8 + S-Adenosyl-L-homocysteine (R07775, EC 2.1.1.289). Catalysed by precorrin-6B C5,15-methyltransferase / cobalt-precorrin-6B C5,C15-methyltransferase: AX768_26985.
12. Cobalt-precorrin 8 <=> Cobyrinate (R05814, EC 5.4.99.60). Catalysed by precorrin-8X/cobalt-precorrin-8 methylmutase: AX768_26995.
13. Cobyrinate <=> Cob(II)yrinate a,c diamide. Cobyrinate + 2 L-Glutamine + 2 ATP + 2 H2O <=> Cob(II)yrinate a,c diamide + 2 L-Glutamate + 2 ADP + 2 Orthophosphate (R05815, EC 6.3.5.11). Catalysed by cobyrinic acid a,c-diamide synthase: AX768_27040.

## Reaction sequence 60 (genes listed for only part of it)
1. L-Glutamate <=> L-Glutamyl-tRNA(Glu). tRNA(Glu) + L-Glutamate + ATP <=> L-Glutamyl-tRNA(Glu) + Diphosphate + AMP (R05578, EC 6.1.1.17). Catalysed by glutamyl-tRNA synthetase: AX768_05520.
2. L-Glutamyl-tRNA(Glu) <=> (S)-4-Amino-5-oxopentanoate. L-Glutamyl-tRNA(Glu) + NADPH + H+ <=> (S)-4-Amino-5-oxopentanoate + tRNA(Glu) + NADP+ (R04109, EC 1.2.1.70). Catalysed by glutamyl-tRNA reductase: AX768_13565.
3. (S)-4-Amino-5-oxopentanoate <=> 5-Aminolevulinate. 5-Aminolevulinate <=> (S)-4-Amino-5-oxopentanoate (R02272, EC 5.4.3.8). Catalysed by glutamate-1-semialdehyde 2,1-aminomutase: AX768_04065.
4. 5-Aminolevulinate <=> Porphobilinogen. 2 5-Aminolevulinate <=> Porphobilinogen + 2 H2O (R00036, EC 4.2.1.24). Catalysed by porphobilinogen synthase: AX768_14100.
5. Porphobilinogen <=> Hydroxymethylbilane. 4 Porphobilinogen + H2O <=> Hydroxymethylbilane + 4 Ammonia (R00084, EC 2.5.1.61). Catalysed by hydroxymethylbilane synthase: AX768_03460.
6. Hydroxymethylbilane <=> Uroporphyrinogen III. Hydroxymethylbilane <=> Uroporphyrinogen III + H2O (R03165, EC 4.2.1.75). Catalysed by uroporphyrinogen III methyltransferase / synthase: AX768_03465.
7. Uroporphyrinogen III <=> Coproporphyrinogen III. Reaction R03197. No gene is listed for this step.
8. Coproporphyrinogen III <=> Protoporphyrinogen IX. Coproporphyrinogen III + Oxygen <=> Protoporphyrinogen IX + 2 CO2 + 2 H2O (R03220, EC 1.3.3.3). Catalysed by coproporphyrinogen III oxidase: AX768_04770. Alternatively: Coproporphyrinogen III + 2 S-Adenosyl-L-methionine <=> Protoporphyrinogen IX + 2 CO2 + 2 L-Methionine + 2 5'-Deoxyadenosine (R06895, EC 1.3.98.3). Catalysed by oxygen-independent coproporphyrinogen III oxidase: AX768_03965.
9. Protoporphyrinogen IX <=> Protoporphyrin. Protoporphyrinogen IX + 3 Acceptor <=> Protoporphyrin + 3 Reduced acceptor (R12605, EC 1.3.99.-). Catalysed by protoporphyrinogen IX oxidase: AX768_01690.
10. Protoporphyrin <=> Heme. Protoporphyrin + Fe2+ <=> Heme + 2 H+ (R00310, EC 4.98.1.1). Catalysed by protoporphyrin/coproporphyrin ferrochelatase: AX768_01520.

## Reaction sequence 61 (genes listed for only part of it)
1. UDP-N-acetyl-alpha-D-glucosamine <=> UDP-3-O-(3-hydroxytetradecanoyl)-N-acetylglucosamine. (3R)-3-Hydroxytetradecanoyl-[acyl-carrier protein] + UDP-N-acetyl-alpha-D-glucosamine <=> Acyl-carrier protein + UDP-3-O-(3-hydroxytetradecanoyl)-N-acetylglucosamine (R04567, EC 2.3.1.129). Catalysed by UDP-N-acetylglucosamine acyltransferase: AX768_05810, AX768_17740.
2. UDP-3-O-(3-hydroxytetradecanoyl)-N-acetylglucosamine <=> UDP-3-O-(3-hydroxytetradecanoyl)-D-glucosamine. UDP-3-O-(3-hydroxytetradecanoyl)-N-acetylglucosamine + H2O <=> UDP-3-O-(3-hydroxytetradecanoyl)-D-glucosamine + Acetate (R04587, EC 3.5.1.108). Catalysed by UDP-3-O-[3-hydroxymyristoyl] N-acetylglucosamine deacetylase: AX768_13160.
3. UDP-3-O-(3-hydroxytetradecanoyl)-D-glucosamine <=> UDP-2,3-bis(3-hydroxytetradecanoyl)glucosamine. UDP-3-O-(3-hydroxytetradecanoyl)-D-glucosamine + (3R)-3-Hydroxytetradecanoyl-[acyl-carrier protein] <=> UDP-2,3-bis(3-hydroxytetradecanoyl)glucosamine + Acyl-carrier protein (R04550, EC 2.3.1.191). Catalysed by UDP-3-O-[3-hydroxymyristoyl] glucosamine N-acyltransferase: AX768_05800.
4. UDP-2,3-bis(3-hydroxytetradecanoyl)glucosamine <=> Lipid X. UDP-2,3-bis(3-hydroxytetradecanoyl)glucosamine + H2O <=> UMP + Lipid X (R04549, EC 3.6.1.54). Catalysed by UDP-2,3-diacylglucosamine hydrolase: AX768_05370.
5. UDP-2,3-bis(3-hydroxytetradecanoyl)glucosamine + Lipid X <=> Lipid A disaccharide. UDP-2,3-bis(3-hydroxytetradecanoyl)glucosamine + Lipid X <=> UDP + Lipid A disaccharide (R04606, EC 2.4.1.182). Catalysed by lipid-A-disaccharide synthase: AX768_05815.
6. Lipid A disaccharide <=> 2,3,2'3'-Tetrakis(3-hydroxytetradecanoyl)-D-glucosaminyl-1,6-beta-D-glucosamine 1,4'-bisphosphate. ATP + Lipid A disaccharide <=> ADP + 2,3,2'3'-Tetrakis(3-hydroxytetradecanoyl)-D-glucosaminyl-1,6-beta-D-glucosamine 1,4'-bisphosphate (R04657, EC 2.7.1.130). Catalysed by tetraacyldisaccharide 4'-kinase: AX768_12390.
7. 2,3,2'3'-Tetrakis(3-hydroxytetradecanoyl)-D-glucosaminyl-1,6-beta-D-glucosamine 1,4'-bisphosphate <=> 3-Deoxy-D-manno-octulosonyl-lipid IV(A). 2,3,2'3'-Tetrakis(3-hydroxytetradecanoyl)-D-glucosaminyl-1,6-beta-D-glucosamine 1,4'-bisphosphate + CMP-3-deoxy-D-manno-octulosonate <=> 3-Deoxy-D-manno-octulosonyl-lipid IV(A) + CMP (R04658, EC 2.4.99.12). Catalysed by 3-deoxy-D-manno-octulosonic-acid transferase: AX768_11525.
8. 3-Deoxy-D-manno-octulosonyl-lipid IV(A) <=> KDO2-lipid IVA. 3-Deoxy-D-manno-octulosonyl-lipid IV(A) + CMP-3-deoxy-D-manno-octulosonate <=> KDO2-lipid IVA + CMP (R05074, EC 2.4.99.13). Catalysed by 3-deoxy-D-manno-octulosonic-acid transferase: AX768_11525.
9. KDO2-lipid IVA <=> Lauroyl-KDO2-lipid IV(A). Dodecanoyl-[acyl-carrier protein] + KDO2-lipid IVA <=> Lauroyl-KDO2-lipid IV(A) + Acyl-carrier protein (R05146, EC 2.3.1.241). Catalysed by Kdo2-lipid IVA lauroyltransferase/acyltransferase: AX768_24330, AX768_25840.
10. Lauroyl-KDO2-lipid IV(A) <=> KDO2-lipid A. Reaction R05075. No gene is listed for this step.

## Reaction sequence 62 (genes listed for only part of it)
1. L-Aspartate <=> 4-Phospho-L-aspartate. Reaction R00480 (AX768_05410), as in step 1 of reaction sequence 21.
2. 4-Phospho-L-aspartate <=> L-Aspartate 4-semialdehyde. Reaction R02291 (AX768_22950), as in step 2 of reaction sequence 21.
3. L-Aspartate 4-semialdehyde <=> (2S,4S)-4-Hydroxy-2,3,4,5-tetrahydrodipicolinate. L-Aspartate 4-semialdehyde + Pyruvate <=> (2S,4S)-4-Hydroxy-2,3,4,5-tetrahydrodipicolinate + H2O (R10147, EC 4.3.3.7). Catalysed by 4-hydroxy-tetrahydrodipicolinate synthase: AX768_05310, AX768_16435, AX768_18705, AX768_19680.
4. (2S,4S)-4-Hydroxy-2,3,4,5-tetrahydrodipicolinate <=> 2,3,4,5-Tetrahydrodipicolinate. 2,3,4,5-Tetrahydrodipicolinate + NAD+ + H2O <=> (2S,4S)-4-Hydroxy-2,3,4,5-tetrahydrodipicolinate + NADH + H+ (R04198, EC 1.17.1.8). Catalysed by 4-hydroxy-tetrahydrodipicolinate reductase: AX768_01655. Alternatively: 2,3,4,5-Tetrahydrodipicolinate + NADP+ + H2O <=> (2S,4S)-4-Hydroxy-2,3,4,5-tetrahydrodipicolinate + NADPH + H+ (R04199, EC 1.17.1.8). Catalysed by 4-hydroxy-tetrahydrodipicolinate reductase: AX768_01655.
5. 2,3,4,5-Tetrahydrodipicolinate <=> N-Succinyl-2-L-amino-6-oxoheptanedioate. Succinyl-CoA + 2,3,4,5-Tetrahydrodipicolinate + H2O <=> CoA + N-Succinyl-2-L-amino-6-oxoheptanedioate (R04365, EC 2.3.1.117). Catalysed by 2,3,4,5-tetrahydropyridine-2,6-dicarboxylate N-succinyltransferase: AX768_05690.
6. N-Succinyl-2-L-amino-6-oxoheptanedioate <=> N-Succinyl-LL-2,6-diaminoheptanedioate. N-Succinyl-LL-2,6-diaminoheptanedioate + 2-Oxoglutarate <=> N-Succinyl-2-L-amino-6-oxoheptanedioate + L-Glutamate (R04475, EC 2.6.1.17). Catalysed by acetylornithine/N-succinyldiaminopimelate aminotransferase: argD (AX768_03110); N-succinyldiaminopimelate aminotransferase: AX768_05695.
7. N-Succinyl-LL-2,6-diaminoheptanedioate <=> LL-2,6-Diaminoheptanedioate. N-Succinyl-LL-2,6-diaminoheptanedioate + H2O <=> Succinate + LL-2,6-Diaminoheptanedioate (R02734, EC 3.5.1.18). Catalysed by succinyl-diaminopimelate desuccinylase: AX768_05680, AX768_19720, AX768_25355.
8. LL-2,6-Diaminoheptanedioate <=> meso-2,6-Diaminoheptanedioate. Reaction R02735. No gene is listed for this step.
9. meso-2,6-Diaminoheptanedioate <=> L-Lysine. meso-2,6-Diaminoheptanedioate <=> L-Lysine + CO2 (R00451, EC 4.1.1.20). Catalysed by diaminopimelate decarboxylase: AX768_14065.

## Reaction sequence 63 (genes listed for only part of it)
1. Acetyl-CoA <=> Pyruvate. Reaction R01196 or R10866. No gene is listed for this step.
2. Pyruvate <=> Phosphoenolpyruvate. ATP + Pyruvate + H2O <=> AMP + Phosphoenolpyruvate + Orthophosphate (R00199, EC 2.7.9.2). Catalysed by pyruvate, water dikinase: AX768_05835.
3. Phosphoenolpyruvate <=> Oxaloacetate. Orthophosphate + Oxaloacetate <=> H2O + Phosphoenolpyruvate + CO2 (R00345, EC 4.1.1.31). Catalysed by phosphoenolpyruvate carboxylase: AX768_03455.
4. Oxaloacetate <=> (S)-Malate. Reaction R00342 (AX768_22875), as in step 10 of reaction sequence 3.
5. (S)-Malate <=> Fumarate. Reaction R01082 (AX768_09710, AX768_11015), as in step 9 of reaction sequence 3.
6. Fumarate <=> Succinate. Reaction R02164 (AX768_22900, sdhB, AX768_22890, AX768_22895), as in step 8 of reaction sequence 3.
7. Succinate <=> Succinyl-CoA. Reaction R00405 (AX768_02355, sucC), as in step 7 of reaction sequence 3.
8. Succinyl-CoA <=> 2-Oxoglutarate. Reaction R01197. No gene is listed for this step.
9. 2-Oxoglutarate <=> Isocitrate. Reaction R00267 (AX768_02890, AX768_22230), as in step 3 of reaction sequence 3.
10. Isocitrate <=> cis-Aconitate. Reaction R01900 (acnA, AX768_30450), as in step 2 of reaction sequence 3.
11. cis-Aconitate <=> Citrate. Reaction R01325 (acnA, AX768_30450), as in step 2 of reaction sequence 3.
12. Citrate <=> (3S)-Citryl-CoA. Reaction R01322. No gene is listed for this step.
13. (3S)-Citryl-CoA <=> Oxaloacetate + Acetyl-CoA. Reaction R00354. No gene is listed for this step.

## Reaction sequence 64 (genes listed for only part of it)
1. Malonyl-[acyl-carrier protein] <=> Malonyl-[acp] methyl ester. S-Adenosyl-L-methionine + Malonyl-[acyl-carrier protein] <=> S-Adenosyl-L-homocysteine + Malonyl-[acp] methyl ester (R09543, EC 2.1.1.197). Catalysed by malonyl-CoA O-methyltransferase: AX768_00535.
2. Malonyl-[acp] methyl ester <=> 3-Ketoglutaryl-[acp] methyl ester. Malonyl-[acp] methyl ester + Malonyl-[acyl-carrier protein] <=> 3-Ketoglutaryl-[acp] methyl ester + CO2 + Acyl-carrier protein (R10115, EC 2.3.1.179). Catalysed by 3-oxoacyl-[acyl-carrier-protein] synthase II: AX768_10785, AX768_30285.
3. 3-Ketoglutaryl-[acp] methyl ester <=> 3-Hydroxyglutaryl-[acp] methyl ester. 3-Ketoglutaryl-[acp] methyl ester + NADPH + H+ <=> 3-Hydroxyglutaryl-[acp] methyl ester + NADP+ (R10116, EC 1.1.1.100). Catalysed by 3-oxoacyl-[acyl-carrier protein] reductase: AX768_04790, fabG, AX768_16195, AX768_21045, AX768_21050, AX768_26085, AX768_29880, AX768_30265.
4. 3-Hydroxyglutaryl-[acp] methyl ester <=> Enoylglutaryl-[acp] methyl ester. 3-Hydroxyglutaryl-[acp] methyl ester <=> Enoylglutaryl-[acp] methyl ester + H2O (R10117, EC 4.2.1.59). Catalysed by 3-hydroxyacyl-[acyl-carrier-protein] dehydratase: fabZ.
5. Enoylglutaryl-[acp] methyl ester <=> Glutaryl-[acp] methyl ester. Enoylglutaryl-[acp] methyl ester + NADPH + H+ <=> Glutaryl-[acp] methyl ester + NADP+ (R10118, EC 1.3.1.10). Catalysed by enoyl-[acyl-carrier protein] reductase I: AX768_05455.
6. Glutaryl-[acp] methyl ester <=> 3-Ketopimeloyl-[acp] methyl ester. Glutaryl-[acp] methyl ester + Malonyl-[acyl-carrier protein] <=> 3-Ketopimeloyl-[acp] methyl ester + CO2 + Acyl-carrier protein (R10119, EC 2.3.1.179). Catalysed by 3-oxoacyl-[acyl-carrier-protein] synthase II: AX768_10785, AX768_30285.
7. 3-Ketopimeloyl-[acp] methyl ester <=> 3-Hydroxypimeloyl-[acp] methyl ester. 3-Ketopimeloyl-[acp] methyl ester + NADPH + H+ <=> 3-Hydroxypimeloyl-[acp] methyl ester + NADP+ (R10120, EC 1.1.1.100). Catalysed by 3-oxoacyl-[acyl-carrier protein] reductase: AX768_04790, fabG, AX768_16195, AX768_21045, AX768_21050, AX768_26085, AX768_29880, AX768_30265.
8. 3-Hydroxypimeloyl-[acp] methyl ester <=> Enoylpimeloyl-[acp] methyl ester. 3-Hydroxypimeloyl-[acp] methyl ester <=> Enoylpimeloyl-[acp] methyl ester + H2O (R10121, EC 4.2.1.59). Catalysed by 3-hydroxyacyl-[acyl-carrier-protein] dehydratase: fabZ.
9. Enoylpimeloyl-[acp] methyl ester <=> Pimeloyl-[acyl-carrier protein] methyl ester. Enoylpimeloyl-[acp] methyl ester + NADPH + H+ <=> Pimeloyl-[acyl-carrier protein] methyl ester + NADP+ (R10122, EC 1.3.1.10). Catalysed by enoyl-[acyl-carrier protein] reductase I: AX768_05455.
10. Pimeloyl-[acyl-carrier protein] methyl ester <=> Pimeloyl-[acyl-carrier protein]. Reaction R09725. No gene is listed for this step.

## Reaction sequence 65 (genes listed for only part of it)
1. GTP <=> 2,5-Diamino-6-(5-phospho-D-ribosylamino)pyrimidin-4(3H)-one. GTP + 4 H2O <=> Formate + 2,5-Diamino-6-(5-phospho-D-ribosylamino)pyrimidin-4(3H)-one + 2 Orthophosphate (R00425, EC 3.5.4.25). Catalysed by GTP cyclohydrolase II: AX768_24820; 3,4-dihydroxy 2-butanone 4-phosphate synthase / GTP cyclohydrolase II: AX768_04050.
2. 2,5-Diamino-6-(5-phospho-D-ribosylamino)pyrimidin-4(3H)-one <=> 5-Amino-6-(5'-phosphoribosylamino)uracil. 2,5-Diamino-6-(5-phospho-D-ribosylamino)pyrimidin-4(3H)-one + H2O <=> 5-Amino-6-(5'-phosphoribosylamino)uracil + Ammonia (R03459, EC 3.5.4.26). Catalysed by diaminohydroxyphosphoribosylaminopyrimidine deaminase / 5-amino-6-(5-phosphoribosylamino)uracil reductase: AX768_04060.
3. 5-Amino-6-(5'-phosphoribosylamino)uracil <=> 5-Amino-6-(5'-phospho-D-ribitylamino)uracil. 5-Amino-6-(5'-phospho-D-ribitylamino)uracil + NADP+ <=> 5-Amino-6-(5'-phosphoribosylamino)uracil + NADPH + H+ (R03458, EC 1.1.1.193). Catalysed by diaminohydroxyphosphoribosylaminopyrimidine deaminase / 5-amino-6-(5-phosphoribosylamino)uracil reductase: AX768_04060.
4. 5-Amino-6-(5'-phospho-D-ribitylamino)uracil <=> 5-Amino-6-(1-D-ribitylamino)uracil. Reaction R07280. No gene is listed for this step.
5. New starting compound: D-Ribulose 5-phosphate <=> L-3,4-Dihydroxybutan-2-one 4-phosphate. D-Ribulose 5-phosphate <=> L-3,4-Dihydroxybutan-2-one 4-phosphate + Formate (R07281, EC 4.1.99.12). Catalysed by 3,4-dihydroxy 2-butanone 4-phosphate synthase: AX768_01920; 3,4-dihydroxy 2-butanone 4-phosphate synthase / GTP cyclohydrolase II: AX768_04050.
6. 5-Amino-6-(1-D-ribitylamino)uracil + L-3,4-Dihydroxybutan-2-one 4-phosphate <=> 6,7-Dimethyl-8-(D-ribityl)lumazine. 5-Amino-6-(1-D-ribitylamino)uracil + L-3,4-Dihydroxybutan-2-one 4-phosphate <=> 6,7-Dimethyl-8-(D-ribityl)lumazine + 2 H2O + Orthophosphate (R04457, EC 2.5.1.78). Catalysed by 6,7-dimethyl-8-ribityllumazine synthase: AX768_04045, AX768_21805.
7. 6,7-Dimethyl-8-(D-ribityl)lumazine <=> Riboflavin. 2 6,7-Dimethyl-8-(D-ribityl)lumazine <=> Riboflavin + 5-Amino-6-(1-D-ribitylamino)uracil (R00066, EC 2.5.1.9). Catalysed by riboflavin synthase: AX768_04055.
8. Riboflavin <=> FMN. ATP + Riboflavin <=> ADP + FMN (R00549, EC 2.7.1.26). Catalysed by riboflavin kinase / FMN adenylyltransferase: AX768_02970.
9. FMN <=> FAD. ATP + FMN <=> Diphosphate + FAD (R00161, EC 2.7.7.2). Catalysed by riboflavin kinase / FMN adenylyltransferase: AX768_02970.

## Reaction sequence 66 (genes listed for only part of it)
1. Chorismate <=> 4-Hydroxybenzoate. Reaction R01302. No gene is listed for this step.
2. 4-Hydroxybenzoate + all-trans-Polyprenyl diphosphate <=> 4-Hydroxy-3-polyprenylbenzoate. all-trans-Polyprenyl diphosphate + 4-Hydroxybenzoate <=> 4-Hydroxy-3-polyprenylbenzoate + Diphosphate (R05000, EC 2.5.1.39). Catalysed by 4-hydroxybenzoate polyprenyltransferase: AX768_01435.
3. 4-Hydroxy-3-polyprenylbenzoate <=> 2-Polyprenylphenol. 2-Polyprenylphenol + CO2 <=> 4-Hydroxy-3-polyprenylbenzoate (R04985, EC 4.1.1.98). Catalysed by 4-hydroxy-3-polyprenylbenzoate decarboxylase: AX768_04025; flavin prenyltransferase: AX768_13585.
4. 2-Polyprenylphenol <=> 2-Polyprenyl-6-hydroxyphenol. 2-Polyprenylphenol + NADPH + H+ + Oxygen <=> 2-Polyprenyl-6-hydroxyphenol + NADP+ + H2O (R08768, EC 1.14.13.240). Catalysed by 2-polyprenylphenol 6-hydroxylase: AX768_13515.
5. 2-Polyprenyl-6-hydroxyphenol <=> 2-Polyprenyl-6-methoxyphenol. 2-Polyprenyl-6-hydroxyphenol + S-Adenosyl-L-methionine <=> 2-Polyprenyl-6-methoxyphenol + S-Adenosyl-L-homocysteine (R08769, EC 2.1.1.222). Catalysed by 2-polyprenyl-6-hydroxyphenyl methylase / 3-demethylubiquinone-9 3-methyltransferase: AX768_11275.
6. 2-Polyprenyl-6-methoxyphenol <=> 2-Methoxy-6-all-trans-polyprenyl-1,4-benzoquinol. 2-Polyprenyl-6-methoxyphenol + Oxygen <=> 2-Methoxy-6-all-trans-polyprenyl-1,4-benzoquinol + H2O (R12658, EC 1.14.13.-). Catalysed by 2-octaprenyl-6-methoxyphenol hydroxylase: AX768_01210.
7. 2-Methoxy-6-all-trans-polyprenyl-1,4-benzoquinol <=> 5-Methoxy-2-methyl-3-(all-trans-polyprenyl)benzene-1,4-diol. S-Adenosyl-L-methionine + 2-Methoxy-6-all-trans-polyprenyl-1,4-benzoquinol <=> S-Adenosyl-L-homocysteine + 5-Methoxy-2-methyl-3-(all-trans-polyprenyl)benzene-1,4-diol (R09737, EC 2.1.1.201). Catalysed by demethylmenaquinone methyltransferase / 2-methoxy-6-polyprenyl-1,4-benzoquinol methylase: AX768_00975.
8. 5-Methoxy-2-methyl-3-(all-trans-polyprenyl)benzene-1,4-diol <=> 3-Demethylubiquinol. 5-Methoxy-2-methyl-3-(all-trans-polyprenyl)benzene-1,4-diol + Reduced acceptor + Oxygen <=> 3-Demethylubiquinol + Acceptor + H2O (R12067, EC 1.14.99.60). Catalysed by 3-demethoxyubiquinol 3-hydroxylase: AX768_13245.
9. 3-Demethylubiquinol <=> Ubiquinol. S-Adenosyl-L-methionine + 3-Demethylubiquinol <=> S-Adenosyl-L-homocysteine + Ubiquinol (R12657, EC 2.1.1.64). Catalysed by 2-polyprenyl-6-hydroxyphenyl methylase / 3-demethylubiquinone-9 3-methyltransferase: AX768_11275.

## Reaction sequence 67 (genes listed for only part of it)
1. L-Aspartate <=> 4-Phospho-L-aspartate. Reaction R00480 (AX768_05410), as in step 1 of reaction sequence 21.
2. 4-Phospho-L-aspartate <=> L-Aspartate 4-semialdehyde. Reaction R02291 (AX768_22950), as in step 2 of reaction sequence 21.
3. L-Aspartate 4-semialdehyde <=> L-Homoserine. Reaction R01773 (AX768_06445), as in step 3 of reaction sequence 21. Alternatively: Reaction R01775 (AX768_06445), as in step 3 of reaction sequence 21.
4. L-Homoserine <=> O-Succinyl-L-homoserine. Reaction R01777. No gene is listed for this step.
5. O-Succinyl-L-homoserine <=> L-Cystathionine. Reaction R03260. No gene is listed for this step.
6. From the product of step 3: L-Homoserine <=> O-Phospho-L-homoserine. Reaction R01771 (AX768_23190), as in step 4 of reaction sequence 21.
7. O-Phospho-L-homoserine <=> L-Cystathionine. Reaction R13363. No gene is listed for this step.
8. L-Cystathionine <=> L-Homocysteine. L-Cystathionine + H2O <=> L-Homocysteine + Ammonia + Pyruvate (R01286, EC 4.4.1.13). Catalysed by cysteine-S-conjugate beta-lyase: AX768_07965, AX768_21775.
9. L-Homocysteine <=> L-Methionine. 5-Methyltetrahydrofolate + L-Homocysteine <=> Tetrahydrofolate + L-Methionine (R00946, EC 2.1.1.13). Catalysed by 5-methyltetrahydrofolate--homocysteine methyltransferase: AX768_00255. Alternatively: 5-Methyltetrahydropteroyltri-L-glutamate + L-Homocysteine <=> Tetrahydropteroyltri-L-glutamate + L-Methionine (R04405, EC 2.1.1.14). Catalysed by 5-methyltetrahydropteroyltriglutamate--homocysteine methyltransferase: AX768_15555.

## Reaction sequence 68 (genes listed for only part of it)
1. D-Glyceraldehyde 3-phosphate + Pyruvate <=> 1-Deoxy-D-xylulose 5-phosphate. Pyruvate + D-Glyceraldehyde 3-phosphate <=> 1-Deoxy-D-xylulose 5-phosphate + CO2 (R05636, EC 2.2.1.7). Catalysed by 1-deoxy-D-xylulose-5-phosphate synthase: AX768_23245.
2. 1-Deoxy-D-xylulose 5-phosphate <=> 2-C-Methyl-D-erythritol 4-phosphate. 2-C-Methyl-D-erythritol 4-phosphate + NADP+ <=> 1-Deoxy-D-xylulose 5-phosphate + NADPH + H+ (R05688, EC 1.1.1.267). Catalysed by 1-deoxy-D-xylulose-5-phosphate reductoisomerase: AX768_05780.
3. 2-C-Methyl-D-erythritol 4-phosphate <=> 4-(Cytidine 5'-diphospho)-2-C-methyl-D-erythritol. 2-C-Methyl-D-erythritol 4-phosphate + CTP <=> 4-(Cytidine 5'-diphospho)-2-C-methyl-D-erythritol + Diphosphate (R05633, EC 2.7.7.60). Catalysed by 2-C-methyl-D-erythritol 4-phosphate cytidylyltransferase: AX768_06520.
4. 4-(Cytidine 5'-diphospho)-2-C-methyl-D-erythritol <=> 2-Phospho-4-(cytidine 5'-diphospho)-2-C-methyl-D-erythritol. 4-(Cytidine 5'-diphospho)-2-C-methyl-D-erythritol + ATP <=> 2-Phospho-4-(cytidine 5'-diphospho)-2-C-methyl-D-erythritol + ADP (R05634, EC 2.7.1.148). Catalysed by 4-diphosphocytidyl-2-C-methyl-D-erythritol kinase: ipk (AX768_00730).
5. 2-Phospho-4-(cytidine 5'-diphospho)-2-C-methyl-D-erythritol <=> 2-C-Methyl-D-erythritol 2,4-cyclodiphosphate. 2-Phospho-4-(cytidine 5'-diphospho)-2-C-methyl-D-erythritol <=> 2-C-Methyl-D-erythritol 2,4-cyclodiphosphate + CMP (R05637, EC 4.6.1.12). Catalysed by 2-C-methyl-D-erythritol 2,4-cyclodiphosphate synthase: AX768_06525.
6. 2-C-Methyl-D-erythritol 2,4-cyclodiphosphate <=> 1-Hydroxy-2-methyl-2-butenyl 4-diphosphate. 2-C-Methyl-D-erythritol 2,4-cyclodiphosphate + 2 Reduced ferredoxin <=> 1-Hydroxy-2-methyl-2-butenyl 4-diphosphate + H2O + 2 Oxidized ferredoxin (R08689, EC 1.17.7.1). Catalysed by (E)-4-hydroxy-3-methylbut-2-enyl-diphosphate synthase: ispG (AX768_08115). Alternatively: 1-Hydroxy-2-methyl-2-butenyl 4-diphosphate + H2O + Oxidized flavodoxin <=> 2-C-Methyl-D-erythritol 2,4-cyclodiphosphate + Reduced flavodoxin (R10859, EC 1.17.7.3). Catalysed by (E)-4-hydroxy-3-methylbut-2-enyl-diphosphate synthase: ispG.
7. 1-Hydroxy-2-methyl-2-butenyl 4-diphosphate <=> Isopentenyl diphosphate. 1-Hydroxy-2-methyl-2-butenyl 4-diphosphate + 2 Reduced ferredoxin + 2 H+ <=> Isopentenyl diphosphate + 2 Oxidized ferredoxin + H2O (R05884, EC 1.17.7.4). Catalysed by 4-hydroxy-3-methylbut-2-en-1-yl diphosphate reductase: ispH (AX768_03075), AX768_28925.
8. Isopentenyl diphosphate <=> Dimethylallyl diphosphate. Reaction R01123. No gene is listed for this step.

## Reaction sequence 69 (genes listed for only part of it)
1. Glycine <=> L-Serine. Reaction R00945 (glyA), as in step 4 of reaction sequence 14.
2. L-Serine <=> Hydroxypyruvate. L-Serine + Glyoxylate <=> Hydroxypyruvate + Glycine (R00588, EC 2.6.1.45). Catalysed by alanine-glyoxylate transaminase / serine-glyoxylate transaminase / serine-pyruvate transaminase: AX768_16520.
3. Hydroxypyruvate <=> D-Glycerate. D-Glycerate + NAD+ <=> Hydroxypyruvate + NADH + H+ (R01388, EC 1.1.1.81). Catalysed by glyoxylate/hydroxypyruvate/2-ketogluconate reductase: AX768_07745, AX768_10890; glyoxylate/hydroxypyruvate reductase: AX768_12705, AX768_20845.
4. D-Glycerate <=> 2-Phospho-D-glycerate. D-Glycerate + ATP <=> 2-Phospho-D-glycerate + ADP (R08572, EC 2.7.1.165). Catalysed by glycerate 2-kinase: AX768_06605.
5. 2-Phospho-D-glycerate <=> Phosphoenolpyruvate. Reaction R00658 (eno), as in step 5 of reaction sequence 20.
6. Phosphoenolpyruvate <=> Oxaloacetate. Reaction R00345 (AX768_03455), as in step 3 of reaction sequence 63.
7. Oxaloacetate <=> (S)-Malate. Reaction R00342 (AX768_22875), as in step 10 of reaction sequence 3.
8. (S)-Malate <=> L-Malyl-CoA. Reaction R01256. No gene is listed for this step.
9. L-Malyl-CoA <=> Glyoxylate. Reaction R00473. No gene is listed for this step.
10. Glyoxylate <=> Glycine. Reaction R00588 (AX768_16520), as in step 2 of reaction sequence 69.

## Reaction sequence 70 (genes listed for only part of it)
1. Phenylacetic acid <=> Phenylacetyl-CoA. ATP + Phenylacetic acid + CoA <=> AMP + Diphosphate + Phenylacetyl-CoA (R02539, EC 6.2.1.30). Catalysed by phenylacetate-CoA ligase: AX768_13315.
2. Phenylacetyl-CoA <=> 2-(1,2-Epoxy-1,2-dihydrophenyl)acetyl-CoA. Phenylacetyl-CoA + Oxygen + NADPH + H+ <=> 2-(1,2-Epoxy-1,2-dihydrophenyl)acetyl-CoA + H2O + NADP+ (R09838, EC 1.14.13.149). Catalysed by ring-1,2-phenylacetyl-CoA epoxidase subunit PaaA: AX768_14400; ring-1,2-phenylacetyl-CoA epoxidase subunit PaaB: AX768_14405; ring-1,2-phenylacetyl-CoA epoxidase subunit PaaC: AX768_14410; ring-1,2-phenylacetyl-CoA epoxidase subunit PaaD: AX768_14415; ring-1,2-phenylacetyl-CoA epoxidase subunit PaaE: AX768_14420.
3. 2-(1,2-Epoxy-1,2-dihydrophenyl)acetyl-CoA <=> 2-Oxepin-2(3H)-ylideneacetyl-CoA (R09837, EC 5.3.3.18). Catalysed by 2-(1,2-epoxy-1,2-dihydrophenyl)acetyl-CoA isomerase: AX768_13305.
4. 2-Oxepin-2(3H)-ylideneacetyl-CoA <=> 3-Oxo-5,6-dehydrosuberyl-CoA semialdehyde. Reaction R09836. No gene is listed for this step.
5. 3-Oxo-5,6-dehydrosuberyl-CoA semialdehyde <=> 3-Oxo-5,6-dehydrosuberyl-CoA. Reaction R09820. No gene is listed for this step.
6. 3-Oxo-5,6-dehydrosuberyl-CoA <=> 5-Carboxy-2-pentenoyl-CoA. 3-Oxo-5,6-dehydrosuberyl-CoA + CoA <=> 5-Carboxy-2-pentenoyl-CoA + Acetyl-CoA (R09839, EC 2.3.1.223). Catalysed by 2-(1,2-epoxy-1,2-dihydrophenyl)acetyl-CoA isomerase: AX768_13305.
7. 5-Carboxy-2-pentenoyl-CoA <=> (3S)-3-Hydroxyadipyl-CoA. 5-Carboxy-2-pentenoyl-CoA + H2O <=> (3S)-3-Hydroxyadipyl-CoA (R06942, EC 4.2.1.17). Catalysed by enoyl-CoA hydratase: AX768_13295.
8. (3S)-3-Hydroxyadipyl-CoA <=> 3-Oxoadipyl-CoA. (3S)-3-Hydroxyadipyl-CoA + NAD+ <=> 3-Oxoadipyl-CoA + NADH + H+ (R06941, EC 1.1.1.157). Catalysed by 3-hydroxybutyryl-CoA dehydrogenase: AX768_09915, AX768_29360.
9. 3-Oxoadipyl-CoA <=> Succinyl-CoA. Succinyl-CoA + Acetyl-CoA <=> CoA + 3-Oxoadipyl-CoA (R00829, EC 2.3.1.16). Catalysed by acetyl-CoA acyltransferase: AX768_06960, AX768_01045.

## Reaction sequence 71
1. L-Glutamine <=> Carbamoyl phosphate. 2 ATP + L-Glutamine + HCO3- + H2O <=> 2 ADP + Orthophosphate + L-Glutamate + Carbamoyl phosphate (R00575, EC 6.3.5.5). Catalysed by carbamoyl-phosphate synthase large subunit: carB (AX768_10565); carbamoyl-phosphate synthase small subunit: AX768_10570.
2. Carbamoyl phosphate <=> N-Carbamoyl-L-aspartate. Carbamoyl phosphate + L-Aspartate <=> Orthophosphate + N-Carbamoyl-L-aspartate (R01397, EC 2.1.3.2). Catalysed by aspartate carbamoyltransferase catalytic subunit: pyrB (AX768_12190), AX768_24475.

Name of this pathway: Metabolic pathways - Burkholderia sp. PAMC 28687
KEGG pathway bui01100
